AGORA2 Salmonella enterica subsp enterica serovar Montevideo str SARB30: Miscellaneous
Organism: Salmonella enterica subsp enterica serovar Montevideo str SARB30
17 reactions and 29 genes.

- ADP + beta-L-Aldose 1-phosphate <=> ADP-aldose + phosphate in the cytosol. ADP:alpha-D-aldose-1-phosphate adenylyltransferase, encoded by WP_001092269.1.
- Amide + H2O <=> R total + Ammonium in the cytosol. Amide hydrolase, encoded by WP_000800208.1 or SEEM030_RS39105.
- 2,3-bisphosphonato-D-glycerate(5-) + ATP + H+ <=> ADP + Cyclic 2,3-bisphospho-D-glycerate + phosphate in the cytosol. cyclic 2,3-diphosphoglycerate synthase, encoded by WP_001219249.1 or SEEM030_RS38260.
- L-arginine + Glyceraldehyde 3-phosphate <=> H+ + L-N2-(2-Carboxyethyl)arginine + phosphate in the cytosol. D-Glyceraldehyde 3-phosphate phosphatase, encoded by SEEM030_RS29765 or WP_000357288.1.
- CO2 + H2O <=> H+ + Bicarbonate in the cytosol. Carboxylic Acid Dissociation (EC 4.2.1.1), encoded by SEEM030_RS26065 or WP_000651590.1.
- Peptidylproline-(Omega=0) <=> Peptidylproline-(Omega=180) in the cytosol. Peptidylproline Cis-Trans-Isomerase (EC 5.2.1.8), encoded by WP_000969425.1 or WP_000861341.1.
- Histone-N6-Acetyl-L-Lysine + CoA <=> Histone-L-Lysine + Acetyl-CoA in the cytosol. Histone Acetyltransferase (EC 2.3.1.48), encoded by WP_000965733.1.
- N-Substituted-Aminoacyl-tRNA + H2O => N-Substituted-Amino-Acid + tRNA in the cytosol. Aminoacyl-tRNA Aminoacylhydrolase (EC 3.1.1.29), encoded by SEEM030_RS46020.
- 2-Oxocarboxylate + H+ <=> Aldehyde + CO2 in the cytosol. 2-Oxo-acid carboxy-lyase, encoded by SEEM030_RS25615.
- Primary alcohol + NAD+ <=> Aldehyde + H+ + NADH in the cytosol. primary_alcohol:NAD+ oxidoreductase, encoded by SEEM030_RS41790 or WP_000864934.1 or WP_000152564.1 or WP_000645184.1 or SEEM030_RS30720 or SEEM030_RS40890.
- 2-Hydroxymethylnaphthalene + NAD+ <=> 2-Naphthaldehyde + H+ + NADH in the cytosol. alcohol:NAD+ oxidoreductase, encoded by SEEM030_RS41790 or WP_000864934.1 or WP_000152564.1 or WP_000645184.1 or SEEM030_RS30720 or SEEM030_RS40890.
- 1-Hydroxymethylnaphthalene + NAD+ <=> 1-Naphthaldehyde + H+ + NADH in the cytosol. alcohol:NAD+ oxidoreductase, encoded by SEEM030_RS40890 or WP_000152564.1 or WP_000864934.1 or WP_000645184.1 or SEEM030_RS30720 or SEEM030_RS41790.
- H2O + Phosphate monoester <=> H+ + alcohol + phosphate in the cytosol. Orthophosphoric-monoester phosphohydrolase (alkaline optimum), encoded by WP_000985570.1 or WP_000217907.1.
- NAD+ + Peptide diphthamide <=> H+ + Nicotinamide + Peptide N-(ADP-D-ribosyl)diphthamide in the cytosol. NAD+:peptide-diphthamide N-(ADP-D-ribosyl)transferase, encoded by WP_000477795.1 or SEEM030_RS27035.
- [Acetyl-CoA carboxylase] phosphate + H2O <=> [Acetyl-CoA carboxylase] + H+ + phosphate in the cytosol. [Acetyl-CoA carboxylase] phosphate phosphohydrolase, encoded by WP_000482224.1.
- Hydrogen peroxide + methanol => formaldehyde + 2 H2O in the cytosol. Peroxidase (Multiple Substrates) (EC 1.11.1.21, 1.11.1.6, 1.11.1.7), encoded by (SEEM030_RS34560 or SEEM030_RS39165 or WP_000019118.1) or (SEEM030_RS39165 or WP_000244731.1).
- Secondary alcohol + NAD+ <=> H+ + Ketone + NADH in the cytosol. Secondary_alcohol:NAD+ oxidoreductase, encoded by SEEM030_RS40890 or WP_000864934.1 or WP_000152564.1 or SEEM030_RS30720 or WP_000645184.1 or SEEM030_RS41790.